One subsystem of iHL622 (Lactobacillus_reuteri_MM41A_GEM), a genome-scale metabolic model of Limosilactobacillus reuteri MM4-1A: 10 reactions and 12 genes.
The model file names no subsystems; reactions are grouped by the subsystem or pathway that their identifiers have in BiGG, VMH, KEGG or MetaCyc, so a group may be only a fragment of its pathway.

- 7,8-Dihydrofolate + Nicotinamide adenine dinucleotide phosphate <-> Folate + H+ + Nicotinamide adenine dinucleotide phosphate - reduced in the cytosol. dihydrofolate reductase, encoded by MBLCLPDI_00858.
- ATP + Formate + 5,6,7,8-Tetrahydrofolate -> 10-Formyltetrahydrofolate + ADP + Phosphate in the cytosol. Formate-tetrahydrofolate ligase (EC 6.3.4.3), encoded by MBLCLPDI_00137.
- H2O + 5,10-Methenyltetrahydrofolate <-> 10-Formyltetrahydrofolate + H+ in the cytosol. Methenyltetrahydrofolate cyclohydrolase (EC 3.5.4.9), encoded by MBLCLPDI_01316.
- Glycine + Nicotinamide adenine dinucleotide + 5,6,7,8-Tetrahydrofolate -> CO2 + 5,10-Methylenetetrahydrofolate + Nicotinamide adenine dinucleotide - reduced + Ammonium in the cytosol. Glycine Cleavage System (EC 1.4.4.2, 1.8.1.4, 2.1.2.10), encoded by MBLCLPDI_00716 and MBLCLPDI_00524 and check_rea_notes_for_genes_missing and check_rea_notes_for_genes_missing.
- 5,10-Methylenetetrahydrofolate + Nicotinamide adenine dinucleotide phosphate <-> 5,10-Methenyltetrahydrofolate + Nicotinamide adenine dinucleotide phosphate - reduced in the cytosol. Methylenetetrahydrofolate dehydrogenase (NADP) (EC 1.5.1.5), encoded by MBLCLPDI_01316.
- H2O + 5,10-Methenyltetrahydrofolate -> 5-Formyltetrahydrofolate + H+ in the cytosol. Tetrahydrofolate aminomethyltransferase (EC 2.1.2.10), encoded by MBLCLPDI_00504.
- 5-Formyltetrahydrofolate + ATP -> ADP + 5,10-Methenyltetrahydrofolate + Phosphate in the cytosol. 5-formyltetrahydrofolate cyclo-ligase (EC 6.3.3.2), encoded by MBLCLPDI_01298 or MBLCLPDI_01344.
- 2 Amino 4 hydroxy 6 hydroxymethyl 7 8 dihydropteridine + ATP -> 2 Amino 4 hydroxy 6 hydroxymethyl 7 8 dihydropteridine diphosphate + AMP + H+ in the cytosol. 2-amino-4-hydroxy-6-hydroxymethyldihydropteridine diphosphokinase, encoded by MBLCLPDI_01414 or MBLCLPDI_01415.
- 2 Amino 4 hydroxy 6 hydroxymethyl 7 8 dihydropteridine diphosphate + 4-Aminobenzoate -> Dihydropteroate + Diphosphate in the cytosol. Dihydropteroate synthase (EC 2.5.1.15), encoded by MBLCLPDI_01411.
- 2-Amino-4-hydroxy-6-(erythro-1,2,3-trihydroxypropyl)dihydropteridine triphosphate + 2 H2O -> 2-Amino-4-hydroxy-6-(D-erythro-1,2,3-trihydroxypropyl)-7,8-dihydropteridine + H+ + Phosphate + Diphosphate in the cytosol. Unk 49, no gene assigned.

Subsystem: Folate Metabolism